Achromobacter xylosoxidans GCA_034424885.1 (cristalzucsd/Achromobacter_xylosoxidans): Transport, Outer Membrane Porin
Organism: Achromobacter xylosoxidans
92 reactions and 38 genes.
The model file names no subsystems; reactions are grouped by the subsystem or pathway that their identifiers have in BiGG, VMH, KEGG or MetaCyc, so a group may be only a fragment of its pathway.

reaction | equation | compartment | EC | gene rule | PMID
ACtex: Acetate transport via diffusion (extracellular to periplasm) | Acetate [extracellular] <-> Acetate [periplasm] | several | - | G_MDZ5686166__46__1 [MDZ5686166.1] | -
GLUtex: L-glutamate transport via diffusion (extracellular to periplasm) | L-Glutamate [extracellular] <-> L-Glutamate [periplasm] | several | - | - | -
GLYtex: Glycine transport via diffusion (extracellular to periplasm) | Glycine [extracellular] <-> Glycine [periplasm] | several | - | - | -
GLYCtex: Glycerol transport via diffusion (extracellular to periplasm) | Glycerol [extracellular] <-> Glycerol [periplasm] | several | - | - | -
Htex: Proton transport via diffusion (extracellular to periplasm) | H+ [extracellular] <-> H+ [periplasm] | several | - | - | -
H2Otex: H2O transport via diffusion (extracellular to periplasm) | H2O [extracellular] <-> H2O [periplasm] | several | - | - | -
GALCTNtex: D-galactonate transport via diffusion (extracellular to periplasm) | D-Galactonate [extracellular] <-> D-Galactonate [periplasm] | several | - | G_MDZ5689041__46__1 [MDZ5689041.1] or G_MDZ5685683__46__1 [MDZ5685683.1] or G_MDZ5689500__46__1 [MDZ5689500.1] or G_MDZ5689170__46__1 [MDZ5689170.1] | -
GAMtex: D-glucosamine transport via diffusion (extracellular to periplasm) | D-Glucosamine [extracellular] <-> D-Glucosamine [periplasm] | several | - | - | -
GBBTNtex: Gamma-butyrobetaine transport via diffusion (extracellular to periplasm) | Gamma-butyrobetaine [extracellular] <-> Gamma-butyrobetaine [periplasm] | several | - | G_MDZ5688747__46__1 [MDZ5688747.1] | -
L_LACtex: L-lactate transport via diffusion (extracellular to periplasm) | L-Lactate [extracellular] <-> L-Lactate [periplasm] | several | - | - | -
HIStex: L-histidine transport via diffusion (extracellular to periplasm) | L-Histidine [extracellular] <-> L-Histidine [periplasm] | several | - | G_MDZ5685930__46__1 [MDZ5685930.1] | -
HXAtex: Hexanoate transport via diffusion (extracellular to periplasm) | Hexanoate (n-C6:0) [extracellular] <-> Hexanoate (n-C6:0) [periplasm] | several | - | - | -
HYXNtex: Hypoxanthine transport via diffusion (extracellular to periplasm) | Hypoxanthine [extracellular] <-> Hypoxanthine [periplasm] | several | - | - | -
ILEtex: L-isoleucine transport via diffusion (extracellular to periplasm) | L-Isoleucine [extracellular] <-> L-Isoleucine [periplasm] | several | - | - | -
INSTtex: Inositol transport via diffusion (extracellular to periplasm) | Myo-Inositol [extracellular] <-> Myo-Inositol [periplasm] | several | - | G_MDZ5685926__46__1 [MDZ5685926.1] | -
Ktex: Potassium transport via diffusion (extracellular to periplasm) | Potassium [extracellular] <-> Potassium [periplasm] | several | - | - | -
GLCNtex: D-gluconate transport via diffusion (extracellular to periplasm) | D-Gluconate [extracellular] <-> D-Gluconate [periplasm] | several | - | - | -
GLNtex: L-glutamine transport via diffusion (extracellular to periplasm) | L-Glutamine [extracellular] <-> L-Glutamine [periplasm] | several | - | - | -
O2tex: Oxygen transport via diffusion (extracellular to periplasm) | O2 [extracellular] <-> O2 [periplasm] | several | - | - | -
ASPtex: L-aspartate transport via diffusion (extracellular to periplasm) | L-Aspartate [extracellular] <-> L-Aspartate [periplasm] | several | - | - | -
PHEtex: L-phenylalanine transport via diffusion (extracellular to periplasm) | L-Phenylalanine [extracellular] <-> L-Phenylalanine [periplasm] | several | - | - | -
PItex: Phosphate transport via diffusion (extracellular to periplasm) | Phosphate [extracellular] <-> Phosphate [periplasm] | several | - | - | -
LYStex: L-lysine transport via diffusion (extracellular to periplasm) | L-Lysine [extracellular] <-> L-Lysine [periplasm] | several | - | - | -
FRUtex: D-fructose transport via diffusion (extracellular to periplasm) | D-Fructose [extracellular] <-> D-Fructose [periplasm] | several | - | - | -
FUMtex: Fumarate transport via diffusion (extracellular to periplasm) | Fumarate [extracellular] <-> Fumarate [periplasm] | several | - | - | -
FE2tex: Iron (II) transport via diffusion (extracellular to periplasm) | Fe2+ [extracellular] <-> Fe2+ [periplasm] | several | - | G_MDZ5689472__46__1 [MDZ5689472.1] or G_MDZ5686294__46__1 [MDZ5686294.1] | -
NO2tex: Nitrite transport via diffusion (extracellular to periplasm) | Nitrite [extracellular] <-> Nitrite [periplasm] | several | - | G_MDZ5689243__46__1 [MDZ5689243.1] or G_MDZ5689244__46__1 [MDZ5689244.1] | -
PNTOtex: Pantothenate transport via diffusion (extracellular to periplasm) | (R)-Pantothenate [extracellular] <-> (R)-Pantothenate [periplasm] | several | - | - | -
UREAtex: Urea transport via diffusion (extracellular to periplasm) | Urea [extracellular] <-> Urea [periplasm] | several | - | - | -
VALtex: L-valine transport via diffusion (extracellular to periplasm) | L-Valine [extracellular] <-> L-Valine [periplasm] | several | - | - | -
PPTtex: Phosphonate transport via diffusion (extracellular to periplasm) | Phosphonate [extracellular] <-> Phosphonate [periplasm] | several | - | G_MDZ5684094__46__1 [MDZ5684094.1] | -
SERtex: L-serine transport via diffusion (extracellular to periplasm) | L-Serine [extracellular] <-> L-Serine [periplasm] | several | - | - | -
NOtex: Nitric oxide transport via diffusion (extracellular to periplasm) | Nitric oxide [extracellular] <-> Nitric oxide [periplasm] | several | - | - | -
N2Otex: Nitrious oxide transport via diffusion (extracellular to periplasm) | Nitrous oxide [extracellular] <-> Nitrous oxide [periplasm] | several | - | - | -
PEAMNtex: Phenethylamine transport via diffusion (extracellular to periplasm) | Phenethylamine [extracellular] <-> Phenethylamine [periplasm] | several | - | - | -
SO3tex: Sulfite transport via diffusion (extracellular to periplasm) | Sulfite [extracellular] <-> Sulfite [periplasm] | several | - | G_MDZ5684891__46__1 [MDZ5684891.1] | -
SO4tex: Sulfate transport via diffusion (extracellular to periplasm) | Sulfate [extracellular] <-> Sulfate [periplasm] | several | - | - | -
SUCCtex: Succinate transport via diffusion (extracellular to periplasm) | Succinate [extracellular] <-> Succinate [periplasm] | several | - | - | -
CITtex: Citrate transport via diffusion (extracellular to periplasm) | Citrate [extracellular] <-> Citrate [periplasm] | several | - | G_MDZ5683776__46__1 [MDZ5683776.1] | -
METtex: L-methionine transport via diffusion (extracellular to periplasm) | L-Methionine [extracellular] <-> L-Methionine [periplasm] | several | - | - | -
MOBDtex: Molybdate transport via diffusion (extracellular to periplasm) | Molybdate [extracellular] <-> Molybdate [periplasm] | several | - | G_MDZ5689194__46__1 [MDZ5689194.1] | -
NI2tex: Nickel transport via diffusion (extracellular to periplasm) | Nickel [extracellular] <-> Nickel [periplasm] | several | - | - | -
NACtex: Nicotinic acid transport via diffusion (extracellular to periplasm) | Nicotinate [extracellular] <-> Nicotinate [periplasm] | several | - | - | -
NH4tex: Ammonia transport via diffusion (extracellular to periplasm) | Ammonium [extracellular] <-> Ammonium [periplasm] | several | - | - | -
H2O2tex: Hydrogen peroxide transport via diffusion (external) | Hydrogen peroxide [extracellular] <-> Hydrogen peroxide [periplasm] | several | - | - | -
ALAtex: L-alanine transport via diffusion (extracellular to periplasm) | L-Alanine [extracellular] <-> L-Alanine [periplasm] | several | - | - | -
ASCBtex: L-ascorbate transport via diffusion (extracellular to periplasm) | L-Ascorbate [extracellular] <-> L-Ascorbate [periplasm] | several | - | - | -
BUTtex: Butyrate transport via diffusion (extracellular to periplasm) | Butyrate (n-C4:0) [extracellular] <-> Butyrate (n-C4:0) [periplasm] | several | - | - | -
FE3tex: Iron (III) transport via diffusion (extracellular to periplasm) | Iron (Fe3+) [extracellular] <-> Iron (Fe3+) [periplasm] | several | - | - | -
MG2tex: Magnesium (Mg+2) transport via diffusion (extracellular to periplasm) | Magnesium [extracellular] <-> Magnesium [periplasm] | several | - | G_MDZ5687326__46__1 [MDZ5687326.1] | -
Zn2tex: Zinc (Zn+2) transport via diffusion (extracellular to periplasm) | Zinc [extracellular] <-> Zinc [periplasm] | several | - | - | -
CD2tex: Cadmium (Cd+2) transport via diffusion (extracellular to periplasm) | Cadmium [extracellular] <-> Cadmium [periplasm] | several | - | G_MDZ5686625__46__1 [MDZ5686625.1] | -
CO2tex: CO2 transport via diffusion (extracellular to periplasm) | CO2 [extracellular] <-> CO2 [periplasm] | several | - | - | -
COBALT2tex: Cobalt (Co+2) transport via diffusion (extracellular to periplasm) | Co2+ [extracellular] <-> Co2+ [periplasm] | several | - | - | -
CSNtex: Cytosine transport via diffusion (extracellular to periplasm) | Cytosine [extracellular] <-> Cytosine [periplasm] | several | - | - | -
XTSNtex: Xanthosine transport via diffusion (extracellular to periplasm) | Xanthosine [extracellular] <-> Xanthosine [periplasm] | several | - | G_MDZ5686543__46__1 [MDZ5686543.1] | -
CYStex: L-cysteine transport via diffusion (extracellular to periplasm) | L-Cysteine [extracellular] <-> L-Cysteine [periplasm] | several | - | - | -
H2Stex: H2s transport via diffusion (extracellular to periplasm) | Hydrogen sulfide [extracellular] <-> Hydrogen sulfide [periplasm] | several | - | - | -
CMPtex: CMP transport via diffusion (extracellular to periplasm) | CMP [extracellular] <-> CMP [periplasm] | several | - | G_MDZ5687629__46__1 [MDZ5687629.1] or G_MDZ5687133__46__1 [MDZ5687133.1] or G_MDZ5684783__46__1 [MDZ5684783.1] or G_MDZ5688661__46__1 [MDZ5688661.1] | -
CU2tex: Copper (Cu+2) transport via diffusion (extracellular to periplasm) | Copper [extracellular] <-> Copper [periplasm] | several | - | - | -
CLtex: Chloride (Cl-1) transport via diffusion (extracellular to periplasm) | Chloride [extracellular] <-> Chloride [periplasm] | several | - | - | -
MNtex: Manganese (Mn+2) transport via diffusion (extracellular to periplasm) | Manganese [extracellular] <-> Manganese [periplasm] | several | - | - | -
ACSERtex: O-Acetyl-L-serine transport via diffusion (extracellular to periplasm) | O-Acetyl-L-serine [extracellular] <-> O-Acetyl-L-serine [periplasm] | several | - | G_MDZ5686678__46__1 [MDZ5686678.1] or G_MDZ5688510__46__1 [MDZ5688510.1] | -
MALtex: Malate transport via diffusion (extracellular to periplasm) | L-Malate [extracellular] <-> L-Malate [periplasm] | several | - | - | -
THMtex: Thiamine transport via diffusion (extracellular to periplasm) | Thiamin [extracellular] <-> Thiamin [periplasm] | several | - | - | -
PROtex: L-proline transport via diffusion (extracellular to periplasm) | L-Proline [extracellular] <-> L-Proline [periplasm] | several | - | - | -
ASNtex: L-asparagine transport via diffusion (extracellular to periplasm) | L-Asparagine [extracellular] <-> L-Asparagine [periplasm] | several | - | - | -
CA2tex: Calcium (Ca+2) transport via diffusion (extracellular to periplasm) | Calcium [extracellular] <-> Calcium [periplasm] | several | 3.6.3.8 | - | -
MALDtex: D-Malate transport via diffusion (extracellular to periplasm) | D-Malate [extracellular] <-> D-Malate [periplasm] | several | - | - | -
MEOHtex: Methanol transport via diffusion (extracellular to periplasm) | Methanol [extracellular] <-> Methanol [periplasm] | several | - | - | -
BTNtex: Biotin transport via diffusion (extracellular to periplasm) | Biotin [extracellular] <-> Biotin [periplasm] | several | - | G_MDZ5688375__46__1 [MDZ5688375.1] | -
PYDXtex: Pyridoxal transport via diffusion (extracellular) | Pyridoxal [extracellular] <-> Pyridoxal [periplasm] | several | - | - | -
NO3tex: Nitrate transport via diffusion (extracellular to periplasm) | Nitrate [extracellular] <-> Nitrate [periplasm] | several | - | - | -
ALLTNtex: Allantoin transport via diffusion (extracellular to periplasm) | Allantoin [extracellular] <-> Allantoin [periplasm] | several | - | - | -
ORNtex: Ornithine transport via diffusion (extracellular to periplasm) | Ornithine [extracellular] <-> Ornithine [periplasm] | several | - | - | -
12PPDStex: (S)-Propane-1,2-diol transport via diffusion (extracellular to periplasm) | (S)-Propane-1,2-diol [extracellular] <-> (S)-Propane-1,2-diol [periplasm] | several | - | - | -
AKGtex: Alpha-ketoglutarate transport via diffusion (extracellular to periplasm) | 2-Oxoglutarate [extracellular] <-> 2-Oxoglutarate [periplasm] | several | - | - | -
PPAtex: Propionate transport via diffusion | Propionate (n-C3:0) [extracellular] <-> Propionate (n-C3:0) [periplasm] | several | - | - | -
THRtex: L-threonine transport via diffusion (extracellular to periplasm) | L-Threonine [extracellular] <-> L-Threonine [periplasm] | several | - | - | -
ACACtex: Acetoacetate transport via diffusion (extracellular to periplasm) | Acetoacetate [extracellular] <-> Acetoacetate [periplasm] | several | - | - | -
PYRtex: Pyruvate transport via diffusion (extracellular to periplasm) | Pyruvate [extracellular] <-> Pyruvate [periplasm] | several | - | - | -
ARBtex: L-arabinose transport via diffusion (extracellular to periplasm) | L-Arabinose [extracellular] <-> L-Arabinose [periplasm] | several | - | G_MDZ5686331__46__1 [MDZ5686331.1] | -
QUIN2tex: Quinate transport via diffusion (extracellular to periplasm) | Quinate [extracellular] <-> Quinate [periplasm] | several | - | G_MDZ5688400__46__1 [MDZ5688400.1] | -
METDtex: D-methionine transport via diffusion (extracellular to periplasm) | D-Methionine [extracellular] <-> D-Methionine [periplasm] | several | - | G_MDZ5685975__46__1 [MDZ5685975.1] or G_MDZ5685168__46__1 [MDZ5685168.1] | -
ADEtex: Adenine transport via diffusion (extracellular to periplasm) | Adenine [extracellular] <-> Adenine [periplasm] | several | - | G_MDZ5688577__46__1 [MDZ5688577.1] | -
GALCTNLtex: L-galactonate transport via diffusion (extracellular to periplasm) | L-Galactonate [extracellular] <-> L-Galactonate [periplasm] | several | - | G_MDZ5686600__46__1 [MDZ5686600.1] | -
NAtex: Sodium transport via diffusion (extracellular to periplasm) | Sodium [extracellular] <-> Sodium [periplasm] | several | - | G_MDZ5687610__46__1 [MDZ5687610.1] | -
TUNGStex: Tungstate transport via diffusion (extracellular to periplasm) | Tungstate [extracellular] <-> Tungstate [periplasm] | several | - | G_MDZ5687261__46__1 [MDZ5687261.1] | -
TTRCYCtex: Tetracycline transport via diffusion (extracellular to periplasm) | Tetracycline [extracellular] <-> Tetracycline [periplasm] | several | - | G_MDZ5687217__46__1 [MDZ5687217.1] | -
O2Stex: Superoxide anion transport via diffusion (extracellular to periplasm) | Superoxide anion [extracellular] <-> Superoxide anion [periplasm] | several | - | G_MDZ5687749__46__1 [MDZ5687749.1] | -
TARTRDtex: D-tartrate transport via diffusion (extracellular to periplasm) | D-tartrate [extracellular] <-> D-tartrate [periplasm] | several | - | G_MDZ5688334__46__1 [MDZ5688334.1] | -
26DAHtex: Meso-2,6-Diaminoheptanedioate transport via diffusion (extracellular to periplasm) | Meso-2,6-Diaminoheptanedioate [extracellular] <-> Meso-2,6-Diaminoheptanedioate [periplasm] | several | - | G_MDZ5685493__46__1 [MDZ5685493.1] | -